Model Exported from COBRA Toolbox (Ampholyt/ppa-yli-comparison): Nitrogen metabolism
Organism: Yarrowia lipolytica CLIB122
3 reactions.

1. bicarbonate formation
   H2O + CO2 <=> H+_p+1 + bicarbonate  (cytoplasm)

2. bicarbonate formation
   H2O + CO2 <=> H+_p+1 + bicarbonate  (cytoplasm)

3. bicarbonate formation
   H2O + CO2 => H+_p+1 + bicarbonate  (cytoplasm) Closed in the default model.